Pathway: Pentose phosphate pathway - Chlamydia trachomatis RC-J/966
KEGG pathway ctmj00030
Organism: Chlamydia trachomatis RC-J/966 (Prokaryotes > Bacteria > Chlamydiota > Chlamydia)
The steps and any description are KEGG's general ones. This genome's genes are matched to them by orthology.
Class: Metabolism > Carbohydrate metabolism

Pentose phosphate pathway (Pentose phosphate cycle) (module M00004, complete in this genome):
1. beta-D-Glucose 6-phosphate => D-Glucono-1,5-lactone 6-phosphate. beta-D-Glucose 6-phosphate + NADP+ <=> D-Glucono-1,5-lactone 6-phosphate + NADPH + H+ (R02736, EC 1.1.1.363, 1.1.1.49). Catalysed by glucose-6-phosphate 1-dehydrogenase: CTRC966_00965. Alternatively: beta-D-Glucose 6-phosphate + NAD+ <=> D-Glucono-1,5-lactone 6-phosphate + NADH + H+ (R10907, EC 1.1.1.363). Catalysed by glucose-6-phosphate 1-dehydrogenase: CTRC966_00965.
2. D-Glucono-1,5-lactone 6-phosphate => 6-Phospho-D-gluconate. D-Glucono-1,5-lactone 6-phosphate + H2O <=> 6-Phospho-D-gluconate (R02035, EC 3.1.1.31). Catalysed by 6-phosphogluconolactonase: CTRC966_00970.
3. 6-Phospho-D-gluconate => D-Ribulose 5-phosphate. 6-Phospho-D-gluconate + NADP+ <=> D-Ribulose 5-phosphate + CO2 + NADPH + H+ (R01528, EC 1.1.1.44). Catalysed by 6-phosphogluconate dehydrogenase: CTRC966_00340. Alternatively: 6-Phospho-D-gluconate + NAD+ <=> D-Ribulose 5-phosphate + CO2 + NADH + H+ (R10221, EC 1.1.1.343). Catalysed by 6-phosphogluconate dehydrogenase: CTRC966_00340.
4. D-Ribulose 5-phosphate <=> D-Xylulose 5-phosphate (R01529, EC 5.1.3.1). Catalysed by ribulose-phosphate 3-epimerase: CTRC966_00640.
5. From the product of step 3: D-Ribulose 5-phosphate <=> D-Ribose 5-phosphate. D-Ribose 5-phosphate <=> D-Ribulose 5-phosphate (R01056, EC 5.3.1.6). Catalysed by ribose 5-phosphate isomerase A: CTRC966_01105.
6. D-Ribose 5-phosphate + D-Xylulose 5-phosphate <=> Sedoheptulose 7-phosphate + D-Glyceraldehyde 3-phosphate. Sedoheptulose 7-phosphate + D-Glyceraldehyde 3-phosphate <=> D-Ribose 5-phosphate + D-Xylulose 5-phosphate (R01641, EC 2.2.1.1). Catalysed by transketolase: CTRC966_03980.
7. Sedoheptulose 7-phosphate + D-Glyceraldehyde 3-phosphate <=> D-Erythrose 4-phosphate + D-Fructose 6-phosphate (R08575, EC 2.2.1.2). Catalysed by transaldolase: CTRC966_01610.
8. D-Erythrose 4-phosphate + D-Xylulose 5-phosphate <=> D-Fructose 6-phosphate + D-Glyceraldehyde 3-phosphate. D-Fructose 6-phosphate + D-Glyceraldehyde 3-phosphate <=> D-Erythrose 4-phosphate + D-Xylulose 5-phosphate (R01067, EC 2.2.1.1). Catalysed by transketolase: CTRC966_03980.
9. D-Fructose 6-phosphate <=> alpha-D-Glucose 6-phosphate. alpha-D-Glucose 6-phosphate <=> D-Fructose 6-phosphate (R13199, EC 5.3.1.9). Catalysed by glucose-6-phosphate isomerase: pgi (CTRC966_01975).
10. alpha-D-Glucose 6-phosphate <=> beta-D-Glucose 6-phosphate (R02739, EC 5.3.1.9). Catalysed by glucose-6-phosphate isomerase: pgi.

Further reactions:
D-Fructose 6-phosphate => D-Fructose 1,6-bisphosphate. ATP + D-Fructose 6-phosphate <=> ADP + D-Fructose 1,6-bisphosphate (R00756, EC 2.7.1.11). Catalysed by 6-phosphofructokinase 1: CTRC966_01065.
D-Fructose 1,6-bisphosphate <=> D-Glyceraldehyde 3-phosphate. D-Fructose 1,6-bisphosphate <=> Glycerone phosphate + D-Glyceraldehyde 3-phosphate (R01068, EC 4.1.2.13). Catalysed by fructose-bisphosphate aldolase, class I: CTRC966_01115.
D-Fructose 6-phosphate <=> D-Fructose 1,6-bisphosphate. Diphosphate + D-Fructose 6-phosphate <=> Orthophosphate + D-Fructose 1,6-bisphosphate (R00764, EC 2.7.1.90). Catalysed by diphosphate-dependent phosphofructokinase: CTRC966_01075.
alpha-D-Glucose 6-phosphate <=> beta-D-Fructose 6-phosphate (R02740, EC 5.3.1.9). Catalysed by glucose-6-phosphate isomerase: pgi.

Modules complete in this genome:
Pentose phosphate pathway (Pentose phosphate cycle) (M00004)
Pentose phosphate pathway, oxidative phase, glucose-6P => ribulose-5P (M00006)
Pentose phosphate pathway, non-oxidative phase, fructose-6P => ribose-5P (M00007)
